AGORA 1.03 Mycobacterium avium subsp. avium ATCC 25291: Vitamin B6 metabolism
Organism: Mycobacterium avium subsp. avium ATCC 25291
12 reactions and 12 genes.

1. Erythrose 4-phosphate dehydrogenase (E4PD), EC 1.2.1.72
   D-Erythrose 4-phosphate + H2O + NAD+ ⇌ 4-Phospho-D-erythronate + 2 H+ + NADH  (cytosol)
   Genes: 553481.3.peg.2754

2. Erythronate 4-phosphate (4per) dehydrogenase (PERD), EC 1.1.1.290
   4-Phospho-D-erythronate + NAD+ ⇌ H+ + NADH + 2-Oxo-3-hydroxy-4-phosphobutanoate  (cytosol)
   Genes: 553481.3.peg.115 or 553481.3.peg.1648 or 553481.3.peg.304 or 553481.3.peg.3234 or 553481.3.peg.3834

3. O-Phospho-4-hydroxy-L-threonine:2-oxoglutarate aminotransferase (OHPBAT), EC 2.6.1.52
   L-glutamate(1-) + 2-Oxo-3-hydroxy-4-phosphobutanoate ⇌ 2-Oxoglutarate + O-Phospho-4-hydroxy-L-threonine  (cytosol)
   Genes: 553481.3.peg.844

4. 4-Hydroxy-L-threonine synthase (4HTHRS), EC 4.2.3, 4.2.3.1
   H2O + O-Phospho-4-hydroxy-L-threonine → 4-Hydroxy-L-threonine + phosphate  (cytosol)
   Genes: g.2261.peg.799

5. Pyridoxine 5-phosphate synthase (PDX5PS)
   1-deoxy-D-xylulose 5-phosphate + NAD+ + O-Phospho-4-hydroxy-L-threonine → CO2 + 2 H2O + H+ + NADH + Pyridoxine 5-phosphate + phosphate  (cytosol)

6. Pyridoxine 5-Phosphate Oxidase (PDX5PO)
   O2 + Pyridoxine 5-phosphate → Hydrogen peroxide + Pyridoxal 5-phosphate  (cytosol)
   Genes: g.2261.peg.4431

7. pyridoxine 5-phosphate oxidase (anaerboic (PDX5PO2)
   NAD+ + Pyridoxine 5-phosphate → H+ + NADH + Pyridoxal 5-phosphate  (cytosol)
   Genes: 553481.3.peg.849

8. Pyridoxine biosynthesis glutamine amidotransferase (PLPS)
   Glyceraldehyde 3-phosphate + L-glutamine + D-ribulose 5-phosphate(2-) → L-glutamate(1-) + 3 H2O + H+ + phosphate + Pyridoxal 5-phosphate  (cytosol)
   Genes: 553481.3.peg.2896

9. Pyridoxamine Kinase (PYDAMK), EC 2.7.1.35
   ATP + Pyridoxamine → ADP + H+ + Pyridoxamine 5-phosphate  (cytosol)
   Genes: g.2261.peg.509

10. Pyridoxamine 5-Phosphate Oxidase (PYAM5POr)
   H2O + O2 + Pyridoxamine 5-phosphate → Hydrogen peroxide + Ammonium + Pyridoxal 5-phosphate  (cytosol)
   Genes: 553481.3.peg.849

11. Pyridoxal Kinase (PYDXK), EC 2.7.1.35
   ATP + Pyridoxal → ADP + H+ + Pyridoxal 5-phosphate  (cytosol)
   Genes: g.2261.peg.509

12. Pyridoxine Kinase (PYDXNK), EC 2.7.1.35
   ATP + Pyridoxine → ADP + H+ + Pyridoxine 5-phosphate  (cytosol)
   Genes: g.2261.peg.509

Genes: g.2261.peg.799, 553481.3.peg.2754, 553481.3.peg.844, g.2261.peg.4431, 553481.3.peg.849, 553481.3.peg.115, 553481.3.peg.1648, 553481.3.peg.304, 553481.3.peg.3234, 553481.3.peg.3834, 553481.3.peg.2896, g.2261.peg.509